One subsystem of SR (SysBioChalmers/EnzymeConstrained_humanModels), a genome-scale metabolic model of Homo sapiens: 40 reactions and 13 genes.

1. HMR_7501
   chondroitin sulfate A (GalNAc4S-GlcA) proteoglycan + H2O -> [protein]-L-serine + chondroitin sulfate A (GalNAc4S-GlcA), free chain  (lysosome)

2. HMR_7502, EC 3.1.6.12
   chondroitin sulfate A (GalNAc4S-GlcA), free chain + H2O -> chondroitin sulfate A (GalNAc4S-GlcA), degradation product 1 + H+ + sulfate  (lysosome)
   Genes: ARSB

3. HMR_7504, EC 3.2.1.52
   chondroitin sulfate A (GalNAc4S-GlcA), degradation product 1 + H2O -> chondroitin sulfate A (GalNAc4S-GlcA), degradation product 2 + N-acetylgalactosamine  (lysosome)
   Genes: HEXB or HEXD or HEXA

4. HMR_7505, EC 3.2.1.31
   chondroitin sulfate A (GalNAc4S-GlcA), degradation product 2 + H2O -> chondroitin sulfate A (GalNAc4S-GlcA), degradation product 3 + glucuronate  (lysosome)
   Genes: GUSB

5. HMR_7506, EC 3.1.6.12
   chondroitin sulfate A (GalNAc4S-GlcA), degradation product 3 + H2O -> chondroitin sulfate A (GalNAc4S-GlcA), degradation product 4 + H+ + sulfate  (lysosome)
   Genes: ARSB

6. HMR_7507, EC 3.2.1.35, 3.2.1.52
   chondroitin sulfate A (GalNAc4S-GlcA), degradation product 4 + H2O -> chondroitin sulfate A (GalNAc4S-GlcA), degradation product 5 + N-acetylgalactosamine  (lysosome)
   Genes: HEXB or HYAL2 or HEXD or HYAL3 or HEXA

7. HMR_7503, EC 3.2.1.35, 3.2.1.52
   chondroitin sulfate A (GalNAc4S-GlcA), free chain + 2 H2O -> chondroitin sulfate A (GalNAc4S-GlcA), degradation product 2 + H+ + N-acetylgalactosamine + sulfate  (lysosome)
   Genes: HEXB or HYAL2 or HEXD or HYAL3 or HEXA

8. HMR_7513
   chondroitin sulfate B - dermatan sulfate (IdoA2S-GalNAc4S) proteoglycan + H2O -> [protein]-L-serine + chondroitin sulfate B - dermatan sulfate (IdoA2S-GalNAc4S), free chain  (lysosome)

9. HMR_7514, EC 3.1.6.12
   chondroitin sulfate B - dermatan sulfate (IdoA2S-GalNAc4S), free chain + H2O -> chondroitin sulfate B - dermatan sulfate (IdoA2S-GalNAc4S), degradation product 1 + H+ + sulfate  (lysosome)
   Genes: ARSB

10. HMR_7516, EC 3.2.1.52
   chondroitin sulfate B - dermatan sulfate (IdoA2S-GalNAc4S), degradation product 1 + H2O -> chondroitin sulfate B - dermatan sulfate (IdoA2S-GalNAc4S), degradation product 2 + N-acetylgalactosamine  (lysosome)
   Genes: HEXB or HEXD or HEXA

11. HMR_7517, EC 3.1.6.13
   chondroitin sulfate B - dermatan sulfate (IdoA2S-GalNAc4S), degradation product 2 + H2O -> chondroitin sulfate B - dermatan sulfate (IdoA2S-GalNAc4S), degradation product 3 + H+ + sulfate  (lysosome)
   Genes: IDS

12. HMR_7518, EC 3.2.1.76
   chondroitin sulfate B - dermatan sulfate (IdoA2S-GalNAc4S), degradation product 3 + H2O -> chondroitin sulfate A (GalNAc4S-GlcA), degradation product 3 + L-iduronic acid  (lysosome)
   Genes: IDUA

13. HMR_7515, EC 3.2.1.35, 3.2.1.52
   chondroitin sulfate B - dermatan sulfate (IdoA2S-GalNAc4S), free chain + 2 H2O -> chondroitin sulfate B - dermatan sulfate (IdoA2S-GalNAc4S), degradation product 2 + H+ + N-acetylgalactosamine + sulfate  (lysosome)
   Genes: HEXB or HYAL2 or HEXD or HYAL3 or HEXA

14. HMR_7525
   chondroitin sulfate C (GalNAc6S-GlcA) proteoglycan + H2O -> [protein]-L-serine + chondroitin sulfate C (GalNAc6S-GlcA), free chain  (lysosome)

15. HMR_7526, EC 3.1.6.4, 3.2.1.18, 3.2.1.23, 3.4.16.5
   chondroitin sulfate C (GalNAc6S-GlcA), free chain + H2O -> chondroitin sulfate C (GalNAc6S-GlcA), degradation product 1 + H+ + sulfate  (lysosome)
   Genes: CTSA and GALNS and GLB1 and NEU1

16. HMR_7528, EC 3.2.1.52
   chondroitin sulfate C (GalNAc6S-GlcA), degradation product 1 + H2O -> chondroitin sulfate C (GalNAc6S-GlcA), degradation product 2 + N-acetylgalactosamine  (lysosome)
   Genes: HEXB or HEXD or HEXA

17. HMR_7529, EC 3.2.1.31
   chondroitin sulfate C (GalNAc6S-GlcA), degradation product 2 + H2O -> chondroitin sulfate C (GalNAc6S-GlcA), degradation product 3 + glucuronate  (lysosome)
   Genes: GUSB

18. HMR_7530, EC 3.1.6.4, 3.2.1.18, 3.2.1.23, 3.4.16.5
   chondroitin sulfate C (GalNAc6S-GlcA), degradation product 3 + H2O -> chondroitin sulfate C (GalNAc6S-GlcA), degradation product 4 + H+ + sulfate  (lysosome)
   Genes: CTSA and GALNS and GLB1 and NEU1

19. HMR_7532, EC 3.2.1.52
   chondroitin sulfate C (GalNAc6S-GlcA), degradation product 4 + H2O -> chondroitin sulfate C (GalNAc6S-GlcA), degradation product 5 + N-acetylgalactosamine  (lysosome)
   Genes: HEXB or HEXD or HEXA

20. HMR_7531, EC 3.2.1.52
   chondroitin sulfate C (GalNAc6S-GlcA), degradation product 3 + 2 H2O -> chondroitin sulfate C (GalNAc6S-GlcA), degradation product 5 + H+ + N-acetylgalactosamine + sulfate  (lysosome)
   Genes: HEXB or HEXD or HEXA

21. HMR_7527, EC 3.2.1.52
   chondroitin sulfate C (GalNAc6S-GlcA), free chain + 2 H2O -> chondroitin sulfate C (GalNAc6S-GlcA), degradation product 2 + H+ + N-acetylgalactosamine + sulfate  (lysosome)
   Genes: HEXB or HEXD or HEXA

22. HMR_7541
   chondroitin sulfate D (GlcNAc6S-GlcA2S) proteoglycan + H2O -> [protein]-L-serine + chondroitin sulfate D (GlcNAc6S-GlcA2S), free chain  (lysosome)

23. HMR_7542, EC 3.1.6.4, 3.2.1.18, 3.2.1.23, 3.4.16.5
   chondroitin sulfate D (GlcNAc6S-GlcA2S), free chain + H2O -> chondroitin sulfate D (GlcNAc6S-GlcA2S), degradation product 1 + H+ + sulfate  (lysosome)
   Genes: CTSA and GALNS and GLB1 and NEU1

24. HMR_7544, EC 3.2.1.52
   chondroitin sulfate D (GlcNAc6S-GlcA2S), degradation product 1 + H2O -> chondroitin sulfate D (GlcNAc6S-GlcA2S), degradation product 2 + N-acetylgalactosamine  (lysosome)
   Genes: HEXB or HEXD or HEXA

25. HMR_7545
   chondroitin sulfate D (GlcNAc6S-GlcA2S), degradation product 2 + H2O -> chondroitin sulfate D (GlcNAc6S-GlcA2S), degradation product 3 + H+ + sulfate  (lysosome)

26. HMR_7546, EC 3.2.1.31
   chondroitin sulfate D (GlcNAc6S-GlcA2S), degradation product 3 + H2O -> chondroitin sulfate D (GlcNAc6S-GlcA2S), degradation product 4 + glucuronate  (lysosome)
   Genes: GUSB

27. HMR_7547, EC 3.1.6.4, 3.2.1.18, 3.2.1.23, 3.4.16.5
   chondroitin sulfate D (GlcNAc6S-GlcA2S), degradation product 4 + H2O -> chondroitin sulfate D (GlcNAc6S-GlcA2S), degradation product 5 + H+ + sulfate  (lysosome)
   Genes: CTSA and GALNS and GLB1 and NEU1

28. HMR_7549, EC 3.2.1.52
   chondroitin sulfate D (GlcNAc6S-GlcA2S), degradation product 5 + H2O -> chondroitin sulfate D (GlcNAc6S-GlcA2S), degradation product 6 + N-acetylgalactosamine  (lysosome)
   Genes: HEXB or HEXD or HEXA

29. HMR_7548, EC 3.2.1.52
   chondroitin sulfate D (GlcNAc6S-GlcA2S), degradation product 4 + 2 H2O -> chondroitin sulfate D (GlcNAc6S-GlcA2S), degradation product 6 + H+ + N-acetylgalactosamine + sulfate  (lysosome)
   Genes: HEXB or HEXD or HEXA

30. HMR_7543, EC 3.2.1.52
   chondroitin sulfate D (GlcNAc6S-GlcA2S), free chain + 2 H2O -> chondroitin sulfate D (GlcNAc6S-GlcA2S), degradation product 2 + H+ + N-acetylgalactosamine + sulfate  (lysosome)
   Genes: HEXB or HEXD or HEXA

31. HMR_7557
   chondroitin sulfate E (GalNAc4,6diS-GlcA) proteoglycan + H2O -> [protein]-L-serine + chondroitin sulfate E (GalNAc4,6diS-GlcA), free chain  (lysosome)

32. HMR_7558, EC 3.1.6.12
   chondroitin sulfate E (GalNAc4,6diS-GlcA), free chain + H2O -> chondroitin sulfate E (GalNAc4,6diS-GlcA), degradation product 1 + H+ + sulfate  (lysosome)
   Genes: ARSB

33. HMR_7560, EC 3.1.6.4, 3.2.1.18, 3.2.1.23, 3.4.16.5
   chondroitin sulfate E (GalNAc4,6diS-GlcA), degradation product 1 + H2O -> chondroitin sulfate E (GalNAc4,6diS-GlcA), degradation product 2 + H+ + sulfate  (lysosome)
   Genes: CTSA and GALNS and GLB1 and NEU1

34. HMR_7561, EC 3.2.1.52
   chondroitin sulfate E (GalNAc4,6diS-GlcA), degradation product 2 + H2O -> chondroitin sulfate E (GalNAc4,6diS-GlcA), degradation product 3 + N-acetylgalactosamine  (lysosome)
   Genes: HEXB or HEXD or HEXA

35. HMR_7562, EC 3.2.1.31
   chondroitin sulfate E (GalNAc4,6diS-GlcA), degradation product 3 + H2O -> chondroitin sulfate E (GalNAc4,6diS-GlcA), degradation product 4 + glucuronate  (lysosome)
   Genes: GUSB

36. HMR_7563, EC 3.2.1.52
   chondroitin sulfate E (GalNAc4,6diS-GlcA), degradation product 4 + 3 H2O -> chondroitin sulfate E (GalNAc4,6diS-GlcA), degradation product 7 + 2 H+ + N-acetylgalactosamine + 2 sulfate  (lysosome)
   Genes: HEXB or HEXD or HEXA

37. HMR_7564, EC 3.1.6.12
   chondroitin sulfate E (GalNAc4,6diS-GlcA), degradation product 4 + H2O -> chondroitin sulfate E (GalNAc4,6diS-GlcA), degradation product 5 + H+ + sulfate  (lysosome)
   Genes: ARSB

38. HMR_7565, EC 3.4.16.5, 3.2.1.35, 3.1.6.4, 3.2.1.23
   chondroitin sulfate E (GalNAc4,6diS-GlcA), degradation product 5 + H2O -> chondroitin sulfate E (GalNAc4,6diS-GlcA), degradation product 6 + H+ + sulfate  (lysosome)
   Genes: CTSA or HYAL2 or GALNS or GLB1 or HYAL3

39. HMR_7566, EC 3.2.1.52
   chondroitin sulfate E (GalNAc4,6diS-GlcA), degradation product 6 + H2O -> chondroitin sulfate E (GalNAc4,6diS-GlcA), degradation product 7 + N-acetylgalactosamine  (lysosome)
   Genes: HEXB or HEXD or HEXA

40. HMR_7559, EC 3.2.1.35, 3.2.1.52
   chondroitin sulfate E (GalNAc4,6diS-GlcA), free chain + 3 H2O -> chondroitin sulfate E (GalNAc4,6diS-GlcA), degradation product 3 + 2 H+ + N-acetylgalactosamine + 2 sulfate  (lysosome)
   Genes: HEXB or HYAL2 or HEXD or HYAL3 or HEXA

Genes: ARSB, HEXB, HYAL2, HEXD, HYAL3, HEXA, GUSB, IDS, IDUA, CTSA, GALNS, GLB1, NEU1

Subsystem: Chondroitin sulfate degradation